blankName (saracardoso/Metabolic_Models): Omega-6 fatty acid metabolism
Organism: Homo sapiens
39 reactions and 38 genes.

1. MAR02368, EC 1.14.19.3
   H+ + linoleoyl-CoA + NADPH + O2 → gamma-linolenoyl-CoA + 2 H2O + NADP+  (cytosol)
   Genes: FADS2 or FADS1 or FADS3
   KEGG R03814; MetaNetX MNXR108447

2. MAR02371, EC 2.3.1.199
   gamma-linolenoyl-CoA + H+ + malonyl-CoA → 3-oxo-dihomo-gamma-linolenoyl-CoA + CO2 + CoA  (cytosol)
   Genes: ELOVL5 or ELOVL1 or ELOVL4 or ELOVL3 or ELOVL7 or ELOVL6 or ELOVL2
   Evidence: PMID 10970790, 10970790
   MetaNetX MNXR103788

3. MAR02374
   3-oxo-dihomo-gamma-linolenoyl-CoA + H+ + NADPH → 3(S)-hydroxy-dihomo-gamma-linolenoyl-CoA + NADP+  (cytosol)

4. MAR02376
   3(S)-hydroxy-dihomo-gamma-linolenoyl-CoA → H2O + trans-2-cis,cis,cis-8,11,14-eicosatetraenoyl-CoA  (cytosol)

5. MAR02378, EC 1.3.1.93
   H+ + NADPH + trans-2-cis,cis,cis-8,11,14-eicosatetraenoyl-CoA → dihomo-gamma-linolenoyl-CoA + NADP+  (cytosol)
   Genes: TECR or TECRL
   Evidence: PMID 10970790, 10970790
   MetaNetX MNXR103789

6. MAR02380, EC 1.14.19.-
   dihomo-gamma-linolenoyl-CoA + H+ + NADPH + O2 → arachidonyl-CoA + 2 H2O + NADP+  (cytosol)
   Genes: FADS2 or FADS1 or FADS3

7. MAR02383, EC 2.3.1.199
   arachidonyl-CoA + H+ + malonyl-CoA → 3-oxo-docosa-7,10,13,16-all-cis-tetraenoyl-CoA + CO2 + CoA  (cytosol)
   Genes: ELOVL5 or ELOVL1 or ELOVL4 or ELOVL3 or ELOVL7 or ELOVL6 or ELOVL2
   Evidence: PMID 10970790, 10970790
   MetaNetX MNXR103807, MNXR119827

8. MAR02387, EC 1.1.1.330
   3-oxo-docosa-7,10,13,16-all-cis-tetraenoyl-CoA + H+ + NADPH → 3(S)-hydroxy-docosa-7,10,13,16-all-cis-tetraenoyl-CoA + NADP+  (cytosol)
   Genes: HSD17B12
   Evidence: PMID 10970790, 10970790
   MetaNetX MNXR103808

9. MAR02389, EC 4.2.1.134
   3(S)-hydroxy-docosa-7,10,13,16-all-cis-tetraenoyl-CoA → (2E,7Z,10Z,13Z,16Z)-docosapentaenoyl-CoA + H2O  (cytosol)
   Genes: HACD3 or HIGD2A or HACD1 or HACD4 or HACD2
   Evidence: PMID 10970790, 10970790
   MetaNetX MNXR103809

10. MAR02391
   (2E,7Z,10Z,13Z,16Z)-docosapentaenoyl-CoA + H+ + NADPH → (7Z,10Z,13Z,16Z)-docosatetraenoyl-CoA + NADP+  (cytosol)
   Rhea 39332, 39331

11. MAR02393
   (7Z,10Z,13Z,16Z)-docosatetraenoyl-CoA + H+ + NADPH + O2 → (4Z,7Z,10Z,13Z,16Z)-docosapentaenoyl-CoA + 2 H2O + NADP+  (cytosol) Closed in the default model.

12. MAR02395, EC 2.3.1.199
   (7Z,10Z,13Z,16Z)-docosatetraenoyl-CoA + H+ + malonyl-CoA → 3-oxo-tetracosa-9,12,15,18-all-cis-tetraenoyl-CoA + CO2 + CoA  (cytosol)
   Genes: ELOVL5 or ELOVL1 or ELOVL4 or ELOVL3 or ELOVL7 or ELOVL6 or ELOVL2

13. MAR02397, EC 1.1.1.330
   3-oxo-tetracosa-9,12,15,18-all-cis-tetraenoyl-CoA + H+ + NADPH → 3(S)-hydroxy-tetracosa-12,15,18,21-all-cis-tetraenoyl-CoA + NADP+  (cytosol)
   Genes: HSD17B12
   Evidence: PMID 10970790, 10970790
   MetaNetX MNXR103810

14. MAR02399, EC 4.2.1.134
   3(S)-hydroxy-tetracosa-12,15,18,21-all-cis-tetraenoyl-CoA → 2-trans-9,12,15,18-all-cis-tetracosapentaenoyl-CoA + H2O  (cytosol)
   Genes: HACD3 or HIGD2A or HACD1 or HACD4 or HACD2
   Evidence: PMID 10970790, 10970790
   MetaNetX MNXR103811

15. MAR02401, EC 1.3.1.93
   2-trans-9,12,15,18-all-cis-tetracosapentaenoyl-CoA + H+ + NADPH → (9Z,12Z,15Z,18Z)-tetracosatetraenoyl-CoA + NADP+  (cytosol)
   Genes: TECR or TECRL
   Evidence: PMID 10970790, 10970790
   MetaNetX MNXR103806

16. MAR02403
   (9Z,12Z,15Z,18Z)-tetracosatetraenoyl-CoA + H+ + NADPH + O2 → (6Z,9Z,12Z,15Z,18Z)-tetracosapentaenoyl-CoA + 2 H2O + NADP+  (cytosol)

17. MAR02415, EC 2.3.1.199
   dihomo-gamma-linolenoyl-CoA + H+ + malonyl-CoA → 3-oxo-docosa-cis,cis,cis-10,13,16-trienoyl-CoA + CO2 + CoA  (cytosol)
   Genes: ELOVL5 or ELOVL1 or ELOVL4 or ELOVL3 or ELOVL7 or ELOVL6 or ELOVL2
   Evidence: PMID 10970790, 10970790
   MetaNetX MNXR103816

18. MAR02417, EC 1.1.1.330
   3-oxo-docosa-cis,cis,cis-10,13,16-trienoyl-CoA + H+ + NADPH → 3(S)-hydroxy-10,13,16-all-cis-docosatrienoyl-CoA + NADP+  (cytosol)
   Genes: HSD17B12
   Evidence: PMID 10970790, 10970790
   MetaNetX MNXR103817

19. MAR02419, EC 4.2.1.134
   3(S)-hydroxy-10,13,16-all-cis-docosatrienoyl-CoA → H2O + trans,cis,cis,cis-2,10,13,16-docosatetraenoyl-CoA  (cytosol)
   Genes: HACD3 or HIGD2A or HACD1 or HACD4 or HACD2
   Evidence: PMID 10970790, 10970790
   MetaNetX MNXR103818

20. MAR02421, EC 1.3.1.93
   H+ + NADPH + trans,cis,cis,cis-2,10,13,16-docosatetraenoyl-CoA → 10,13,16-docosatrienoyl-CoA + NADP+  (cytosol)
   Genes: TECR or TECRL
   Evidence: PMID 10970790, 10970790
   MetaNetX MNXR103819

21. MAR02408, EC 1.3.3.6
   (6Z,9Z,12Z,15Z,18Z)-tetracosapentaenoyl-CoA + O2 → H2O2 + trans-2-all-cis-6,9,12,15,18-tetracosahexaenoyl-CoA  (peroxisome)
   Genes: ACOX3 or ACOX1
   Evidence: PMID 11734209, 11734209

22. MAR02409, EC 4.2.1.17
   H2O + trans-2-all-cis-6,9,12,15,18-tetracosahexaenoyl-CoA → 3(S)-hydroxy-tetracosa-6,9,12,15,18-all-cis-pentaenoyl-CoA  (peroxisome)
   Genes: HADHA and EHHADH and ECI1 and ECI2
   Evidence: PMID 11734209, 11734209

23. MAR02410, EC 1.1.1.35, 1.1.1.211
   3(S)-hydroxy-tetracosa-6,9,12,15,18-all-cis-pentaenoyl-CoA + NAD+ → 3-oxo-all-cis-6,9,12,15,18-tetracosapentaenoyl-CoA + H+ + NADH  (peroxisome)
   Genes: ACAA1 and EHHADH and HSD17B4
   Evidence: PMID 11734209, 11734209

24. MAR02411, EC 2.3.1.16
   3-oxo-all-cis-6,9,12,15,18-tetracosapentaenoyl-CoA + CoA → (4Z,7Z,10Z,13Z,16Z)-docosapentaenoyl-CoA + acetyl-CoA  (peroxisome)
   Genes: ACAA1 and MYO5B
   Evidence: PMID 11734209, 11734209
   KEGG R07953

25. MAR02423, EC 2.3.1.199
   H+ + linoleoyl-CoA + malonyl-CoA → 3-oxoeicosa-cis,cis-11,14-dienoyl-CoA + CO2 + CoA  (cytosol)
   Genes: ELOVL5 or ELOVL1 or ELOVL4 or ELOVL3 or ELOVL7 or ELOVL6 or ELOVL2
   Evidence: PMID 10970790, 10970790
   MetaNetX MNXR103812

26. MAR02426, EC 1.1.1.330
   3-oxoeicosa-cis,cis-11,14-dienoyl-CoA + H+ + NADPH → (3S)-hydroxy-eicosa-cis,cis-11,14-dienoyl-CoA + NADP+  (cytosol)
   Genes: HSD17B12
   Evidence: PMID 10970790, 10970790
   MetaNetX MNXR103813

27. MAR02428, EC 4.2.1.134
   (3S)-hydroxy-eicosa-cis,cis-11,14-dienoyl-CoA → H2O + trans,cis,cis-2,11,14-eicosatrienoyl-CoA  (cytosol)
   Genes: HACD3 or HIGD2A or HACD1 or HACD4 or HACD2
   Evidence: PMID 10970790, 10970790
   MetaNetX MNXR103814

28. MAR02430, EC 1.3.1.93
   H+ + NADPH + trans,cis,cis-2,11,14-eicosatrienoyl-CoA → (11Z,14Z)-eicosadienoyl-CoA + NADP+  (cytosol)
   Genes: TECR or TECRL
   Evidence: PMID 10970790, 10970790
   MetaNetX MNXR103815

29. MAR02433, EC 2.3.1.199
   (11Z,14Z)-eicosadienoyl-CoA + H+ + malonyl-CoA → 3-oxodocasa-cis,cis-13,16-dienoyl-CoA + CO2 + CoA  (cytosol)
   Genes: ELOVL5 or ELOVL1 or ELOVL4 or ELOVL3 or ELOVL7 or ELOVL6 or ELOVL2
   Evidence: PMID 10970790, 10970790
   MetaNetX MNXR103812

30. MAR02434, EC 1.1.1.330
   3-oxodocasa-cis,cis-13,16-dienoyl-CoA + H+ + NADPH → (3S)-hydroxy-docasa-cis,cis-13,16-dienoyl-CoA + NADP+  (cytosol)
   Genes: HSD17B12
   Evidence: PMID 10970790, 10970790
   MetaNetX MNXR103813

31. MAR02435, EC 4.2.1.134
   (3S)-hydroxy-docasa-cis,cis-13,16-dienoyl-CoA → H2O + trans,cis,cis-2,13,16-docasatrienoyl-CoA  (cytosol)
   Genes: HACD3 or HIGD2A or HACD1 or HACD4 or HACD2
   Evidence: PMID 10970790, 10970790
   MetaNetX MNXR103814

32. MAR02436, EC 1.3.1.93
   H+ + NADPH + trans,cis,cis-2,13,16-docasatrienoyl-CoA → (13Z,16Z)-docosadienoyl-CoA + NADP+  (cytosol)
   Genes: TECR or TECRL
   Evidence: PMID 10970790, 10970790
   MetaNetX MNXR103815

33. MAR03452, EC 1.3.8.7, 1.3.8.8, 1.3.8.9, 1.3.99.-
   FAD + gamma-linolenoyl-CoA → (2E,6Z,9Z,12Z)-octadecatetraenoyl-CoA + FADH2  (mitochondria)
   Genes: ACADVL or ACADL or ACADM or ACAD9
   Evidence: PMID 10407780, 7775433

34. MAR03453, EC 4.2.1.17
   (2E,6Z,9Z,12Z)-octadecatetraenoyl-CoA + H2O → 3(S)-hydroxy-(6Z,9Z,12Z)-octadecatrienoyl-CoA  (mitochondria)
   Genes: HADHA and EHHADH and ECHS1
   Evidence: PMID 10407780, 7775433

35. MAR03454, EC 1.1.1.35, 1.1.1.211
   3(S)-hydroxy-(6Z,9Z,12Z)-octadecatrienoyl-CoA + NAD+ ⇌ 3-oxo-(6Z,9Z,12Z)-octadecatrienoyl-CoA + H+ + NADH  (mitochondria)
   Genes: HSD17B10 and HADHA and HADH
   Evidence: PMID 10407780, 7775433

36. MAR03455, EC 2.3.1.16, 1.1.1.211
   (4Z,7Z,10Z)-hexadecatrienoyl-CoA + acetyl-CoA ⇌ 3-oxo-(6Z,9Z,12Z)-octadecatrienoyl-CoA + CoA  (mitochondria)
   Genes: HADHA and HADHB and ACAA2
   Evidence: PMID 10407780, 7775433

37. MAR03456, EC 1.3.8.7, 1.3.8.8, 1.3.8.9, 1.3.99.-
   (4Z,7Z,10Z)-hexadecatrienoyl-CoA + O2 → (2E,4Z,7Z,10Z)-hexadecatetraenoyl-CoA + H2O2  (mitochondria)
   Genes: ACADVL or ACADL or ACADM or ACAD9
   Evidence: PMID 10407780, 7775433

38. MAR03457, EC 1.3.1.34
   (2E,4Z,7Z,10Z)-hexadecatetraenoyl-CoA + H+ + NADPH ⇌ (3Z,7Z,10Z)-hexadecatrienoyl-CoA + NADP+  (mitochondria)
   Genes: DECR1 or DECR2
   Evidence: PMID 10407780, 7775433

39. MAR03458, EC 5.3.3.8
   (3Z,7Z,10Z)-hexadecatrienoyl-CoA → trans,cis,cis-2,7,10-hexadecatrienoyl-CoA  (mitochondria)
   Genes: ECI1 or ECI2
   Evidence: PMID 10407780, 7775433

Genes: FADS2, FADS1, FADS3, ELOVL5, ELOVL1, ELOVL4, ELOVL3, ELOVL7, ELOVL6, ELOVL2, TECR, TECRL, HSD17B12, HACD3, HIGD2A, HACD1, HACD4, HACD2, ACOX3, ACOX1, HADHA, EHHADH, ECI1, ECI2, ACAA1, HSD17B4, MYO5B, ACADVL, ACADL, ACADM, ACAD9, ECHS1, HSD17B10, HADH, HADHB, ACAA2, DECR1, DECR2